SRR9222120.asm1 (Gibbons-Lab/2021_microbiome_course_data): Transport, ABC system
Organism: an organism or community that the file does not name
19 reactions and 10 genes.
The model file names no subsystems; reactions are grouped by the subsystem or pathway that their identifiers have in BiGG, VMH, KEGG or MetaCyc, so a group may be only a fragment of its pathway.

1. GABA transport via ABC system  periplasm
   4-Aminobutanoate [periplasm] + ATP [cytosol] + H2O [cytosol] => 4-Aminobutanoate [cytosol] + ADP [cytosol] + H+ [cytosol] + Phosphate [cytosol]
   Genes: k141_159_7 and k141_54_23

2. L Alaninylglutamate  LalaLglu  transport via ABC system  periplasm
   L-alanine-L-glutamate [periplasm] + ATP [cytosol] + H2O [cytosol] => L-alanine-L-glutamate [cytosol] + ADP [cytosol] + H+ [cytosol] + Phosphate [cytosol]
   Genes: (k141_64_18 and k141_64_19 and k141_64_20 and k141_64_21) or (k141_20_26 and k141_64_18 and k141_64_19 and k141_64_20 and k141_64_21) or (k141_32_12 and k141_64_18 and k141_64_19 and k141_64_20 and k141_64_21)

3. L Alaninylhistidine  Ala His  transport via ABC system  periplasm
   L alaninylhistidine [periplasm] + ATP [cytosol] + H2O [cytosol] => ADP [cytosol] + L alaninylhistidine [cytosol] + H+ [cytosol] + Phosphate [cytosol]
   Genes: (k141_64_18 and k141_64_19 and k141_64_20 and k141_64_21) or (k141_20_26 and k141_64_18 and k141_64_19 and k141_64_20 and k141_64_21) or (k141_32_12 and k141_64_18 and k141_64_19 and k141_64_20 and k141_64_21)

4. L Alaninylleucine  Ala Leu  transport via ABC system  periplasm
   L alaninylleucine [periplasm] + ATP [cytosol] + H2O [cytosol] => ADP [cytosol] + L alaninylleucine [cytosol] + H+ [cytosol] + Phosphate [cytosol]
   Genes: (k141_64_18 and k141_64_19 and k141_64_20 and k141_64_21) or (k141_20_26 and k141_64_18 and k141_64_19 and k141_64_20 and k141_64_21) or (k141_32_12 and k141_64_18 and k141_64_19 and k141_64_20 and k141_64_21)

5. L Alaninylthreonine  Ala thr  transport via ABC system  periplasm
   L alaninylthreonine [periplasm] + ATP [cytosol] + H2O [cytosol] => ADP [cytosol] + L alaninylthreonine [cytosol] + H+ [cytosol] + Phosphate [cytosol]
   Genes: (k141_64_18 and k141_64_19 and k141_64_20 and k141_64_21) or (k141_20_26 and k141_64_18 and k141_64_19 and k141_64_20 and k141_64_21) or (k141_32_12 and k141_64_18 and k141_64_19 and k141_64_20 and k141_64_21)

6. L Alaninyltryptophan  Ala Trp  transport via ABC system  periplasm
   L alaninyltryptophan [periplasm] + ATP [cytosol] + H2O [cytosol] => ADP [cytosol] + L alaninyltryptophan [cytosol] + H+ [cytosol] + Phosphate [cytosol]
   Genes: (k141_64_18 and k141_64_19 and k141_64_20 and k141_64_21) or (k141_20_26 and k141_64_18 and k141_64_19 and k141_64_20 and k141_64_21) or (k141_32_12 and k141_64_18 and k141_64_19 and k141_64_20 and k141_64_21)

7. Carnosine transport via ABC system  periplasm
   ATP [cytosol] + L-Carnosine [periplasm] + H2O [cytosol] => ADP [cytosol] + L-Carnosine [cytosol] + H+ [cytosol] + Phosphate [cytosol]
   Genes: (k141_64_18 and k141_64_19 and k141_64_20 and k141_64_21) or (k141_20_26 and k141_64_18 and k141_64_19 and k141_64_20 and k141_64_21) or (k141_32_12 and k141_64_18 and k141_64_19 and k141_64_20 and k141_64_21)

8. L Glycinylglutamine  Gly Gln  transport via ABC system  periplasm
   ATP [cytosol] + L glycinylglutamine [periplasm] + H2O [cytosol] => ADP [cytosol] + L glycinylglutamine [cytosol] + H+ [cytosol] + Phosphate [cytosol]
   Genes: (k141_64_18 and k141_64_19 and k141_64_20 and k141_64_21) or (k141_20_26 and k141_64_18 and k141_64_19 and k141_64_20 and k141_64_21) or (k141_32_12 and k141_64_18 and k141_64_19 and k141_64_20 and k141_64_21)

9. L Glycinylglutamate  Gly Glu  transport via ABC system  periplasm
   ATP [cytosol] + L glycinylglutamate [periplasm] + H2O [cytosol] => ADP [cytosol] + L glycinylglutamate [cytosol] + H+ [cytosol] + Phosphate [cytosol]
   Genes: (k141_64_18 and k141_64_19 and k141_64_20 and k141_64_21) or (k141_20_26 and k141_64_18 and k141_64_19 and k141_64_20 and k141_64_21) or (k141_32_12 and k141_64_18 and k141_64_19 and k141_64_20 and k141_64_21)

10. L Glycinilglycine  Gly Gly  transport via ABC system  periplasm
   ATP [cytosol] + Glycylglycine [periplasm] + H2O [cytosol] => ADP [cytosol] + Glycylglycine [cytosol] + H+ [cytosol] + Phosphate [cytosol]
   Genes: (k141_64_18 and k141_64_19 and k141_64_20 and k141_64_21) or (k141_20_26 and k141_64_18 and k141_64_19 and k141_64_20 and k141_64_21) or (k141_32_12 and k141_64_18 and k141_64_19 and k141_64_20 and k141_64_21)

11. L Glycinylmethionine  Gly Met  transport via ABC system  periplasm
   ATP [cytosol] + L Glycinylmethionine [periplasm] + H2O [cytosol] => ADP [cytosol] + L Glycinylmethionine [cytosol] + H+ [cytosol] + Phosphate [cytosol]
   Genes: (k141_64_18 and k141_64_19 and k141_64_20 and k141_64_21) or (k141_20_26 and k141_64_18 and k141_64_19 and k141_64_20 and k141_64_21) or (k141_32_12 and k141_64_18 and k141_64_19 and k141_64_20 and k141_64_21)

12. L Glycinilphenylalanin  Gly Phe  transport via ABC system  periplasm
   ATP [cytosol] + Glycylphenylalanine [periplasm] + H2O [cytosol] => ADP [cytosol] + Glycylphenylalanine [cytosol] + H+ [cytosol] + Phosphate [cytosol]
   Genes: (k141_64_18 and k141_64_19 and k141_64_20 and k141_64_21) or (k141_20_26 and k141_64_18 and k141_64_19 and k141_64_20 and k141_64_21) or (k141_32_12 and k141_64_18 and k141_64_19 and k141_64_20 and k141_64_21)

13. L Glycinylserine  Gly Ser  transport via ABC system  periplasm
   ATP [cytosol] + L glycinylserine [periplasm] + H2O [cytosol] => ADP [cytosol] + L glycinylserine [cytosol] + H+ [cytosol] + Phosphate [cytosol]
   Genes: (k141_64_18 and k141_64_19 and k141_64_20 and k141_64_21) or (k141_20_26 and k141_64_18 and k141_64_19 and k141_64_20 and k141_64_21) or (k141_32_12 and k141_64_18 and k141_64_19 and k141_64_20 and k141_64_21)

14. L Histidinylglycine  His Gly  transport via ABC system  periplasm
   ATP [cytosol] + H2O [cytosol] + L histidinylglycine [periplasm] => ADP [cytosol] + H+ [cytosol] + L histidinylglycine [cytosol] + Phosphate [cytosol]
   Genes: (k141_64_18 and k141_64_19 and k141_64_20 and k141_64_21) or (k141_20_26 and k141_64_18 and k141_64_19 and k141_64_20 and k141_64_21) or (k141_32_12 and k141_64_18 and k141_64_19 and k141_64_20 and k141_64_21)

15. L Histidinylhistidine  His His  transport via ABC system  periplasm
   ATP [cytosol] + H2O [cytosol] + L histidinylhistidine [periplasm] => ADP [cytosol] + H+ [cytosol] + L histidinylhistidine [cytosol] + Phosphate [cytosol]
   Genes: (k141_64_18 and k141_64_19 and k141_64_20 and k141_64_21) or (k141_20_26 and k141_64_18 and k141_64_19 and k141_64_20 and k141_64_21) or (k141_32_12 and k141_64_18 and k141_64_19 and k141_64_20 and k141_64_21)

16. L leucylleucine  leuleu  transport via ABC system  periplasm
   ATP [cytosol] + H2O [cytosol] + Leucylleucine [periplasm] => ADP [cytosol] + H+ [cytosol] + Leucylleucine [cytosol] + Phosphate [cytosol]
   Genes: (k141_64_18 and k141_64_19 and k141_64_20 and k141_64_21) or (k141_20_26 and k141_64_18 and k141_64_19 and k141_64_20 and k141_64_21) or (k141_32_12 and k141_64_18 and k141_64_19 and k141_64_20 and k141_64_21)

17. Phenylacetaldehyde transport via ABC system  periplasm
   ATP [cytosol] + H2O [cytosol] + Phenylacetaldehyde [periplasm] => ADP [cytosol] + H+ [cytosol] + Phenylacetaldehyde [cytosol] + Phosphate [cytosol]
   Genes: k141_20_2

18. Phenyl ethylamine transport via ABC system  periplasm
   ATP [cytosol] + H2O [cytosol] + Phenethylamine [periplasm] => ADP [cytosol] + H+ [cytosol] + Phenethylamine [cytosol] + Phosphate [cytosol]
   Genes: k141_20_2

19. Urea transport via ABC system (periplasm)
   ATP [cytosol] + H2O [cytosol] + Urea [periplasm] => ADP [cytosol] + H+ [cytosol] + Phosphate [cytosol] + Urea [cytosol]
   Genes: k141_3_200

Genes: k141_159_7, k141_54_23, k141_64_18, k141_64_19, k141_64_20, k141_64_21, k141_20_26, k141_32_12, k141_20_2, k141_3_200